One subsystem of MALME_3M_Zielinski_2017_core (PhysiCelldFBA/dfba_sbml_models), a genome-scale metabolic model of Homo sapiens: 12 reactions and 41 genes.
The model file names no subsystems; reactions are grouped by the subsystem or pathway that their identifiers have in BiGG, VMH, KEGG or MetaCyc, so a group may be only a fragment of its pathway.

- D-Glycerate 2-phosphate <-> H2O + Phosphoenolpyruvate in the cytosol. enolase (EC 4.2.1.11), encoded by ENO3 or ENO3 or 26237 or ENO1 or ENO2.
- ADP + H+ + Phosphoenolpyruvate -> ATP + Pyruvate in the cytosol. pyruvate kinase (EC 2.7.1.40), encoded by PKLR or PKLR or PKM or PKM or PKM or TMEM54.
- H+ + NADH + Pyruvate -> L-Lactate + NAD+ in the cytosol. L-lactate dehydrogenase (EC 1.1.1.27), encoded by LDHA or LDHB or LDHC or LDHC or LDHAL6B or LDHAL6A or UEVLD or (LDHA and LDHB).
- ATP + D-Glucose -> ADP + D-Glucose 6-phosphate + H+ in the cytosol. hexokinase (D-glucose:ATP) (EC 2.7.1.1, 2.7.1.2), encoded by GCK or GCK or GCK or HK1 or HK1 or HK1 or HK1 or HK1 or HK2 or HK3 or HKDC1.
- D-Glucose 6-phosphate -> D-Fructose 6-phosphate in the cytosol. glucose-6-phosphate isomerase (EC 5.3.1.9), encoded by GPI.
- ATP + D-Fructose 6-phosphate -> ADP + D-Fructose 1,6-bisphosphate + H+ in the cytosol. phosphofructokinase (EC 2.7.1.11), encoded by PFKL or PFKM or PFKL or (PFKL and PFKM) or (PFKL and PFKM) or PFKP or (PFKL and PFKP) or (PFKL and PFKP) or (PFKM and PFKP).
- D-Fructose 1,6-bisphosphate <-> Dihydroxyacetone phosphate + Glyceraldehyde 3-phosphate in the cytosol. fructose-bisphosphate aldolase (EC 4.1.2.13), encoded by ALDOA or ALDOC or ALDOA or ALDOA or ALDOB.
- Dihydroxyacetone phosphate <-> Glyceraldehyde 3-phosphate in the cytosol. triose-phosphate isomerase (EC 5.3.1.1), encoded by TPI1 or TPI1P2.
- Glyceraldehyde 3-phosphate + NAD+ + Phosphate -> 3-Phospho-D-glyceroyl phosphate + H+ + NADH in the cytosol. glyceraldehyde-3-phosphate dehydrogenase (EC 1.2.1.12, 1.2.1.59), encoded by GAPDH or GAPDHS.
- 3-Phospho-D-glycerate + ATP <-> 3-Phospho-D-glyceroyl phosphate + ADP in the cytosol. phosphoglycerate kinase (EC 2.7.2.3), encoded by PGK1 or PGK2 or MIA3.
- CoA + NAD+ + Pyruvate -> Acetyl-CoA + CO2 + NADH in the mitochondrion. pyruvate dehydrogenase (EC 1.2.1, 1.2.1.51, 1.2.4.1), encoded by (DLAT and DLD and PDHX and PDHA2 and PDHB) or (DLAT and DLD and PDHX and PDHA1 and PDHB).
- D-Glycerate 2-phosphate <-> 3-Phospho-D-glycerate in the cytosol. phosphoglycerate mutase (EC 5.4.2.1, 5.4.2.11, 5.4.2.12), encoded by PGAM1 or PGAM2 or PGAM2 or BPGM or BPGM.

Subsystem: Glycolysis / Gluconeogenesis